# Cardiolipin Biosynthesis CL(a-15:0/18:2(9Z,11Z)/25:0/25:0) (SMP0242022)

Organism: Homo sapiens
Category: Metabolite Pathway / Metabolic

## Reactions among these elements
1. Dihydroxyacetone phosphate + NADH => Glycerol 3-phosphate + NAD; enzyme: Glycerol-3-phosphate dehydrogenase [NAD(+)], cytoplasmic (GPD1)

## Proteins
Glycerol-3-phosphate dehydrogenase [NAD(+)], cytoplasmic (GPD1, P21695); 1-Acyl-sn-glycerol-3-phosphate acyltransferase epsilon (AGPAT5, Q9NUQ2); Phosphatidate cytidylyltransferase 2 (CDS2, O95674); CDP-diacylglycerol--glycerol-3-phosphate 3-phosphatidyltransferase, mitochondrial (PGS1, Q32NB8); Phosphatidylglycerophosphatase and protein-tyrosine phosphatase 1 (PTPMT1, Q8WUK0); Cardiolipin synthase (CRLS1, Q9UJA2); Glycerol-3-phosphate acyltransferase

## Genes in the diagram
GPAM

## Metabolites
(9Z,11Z)-Octadecadienoyl-CoA; Anteisopentadecanoyl-CoA; CDP-DG(25:0/25:0); CDP-DG(a-15:0/18:2(9Z,11Z)); Coenzyme A; Cytidine monophosphate; Cytidine triphosphate; Dihydroxyacetone phosphate; Glycerol 3-phosphate; Hydrogen Ion; NAD; NADH; PG(16:0/16:0); Phosphate; Pyrophosphate; Water

## Summary
Cardiolipin (CL) is an important component of the inner mitochondrial membrane where it constitutes about 20% of the total lipid composition. It is essential for the optimal function of numerous enzymes that are involved in mitochondrial energy metabolism (Wikipedia). Cardiolipin biosynthesis occurs mainly in the mitochondria, but there also exists an alternative synthesis route for CDP-diacylglycerol that takes place in the endoplasmic reticulum. This second route may supplement this pathway. All membrane-localized enzymes are coloured dark green in the image. First, dihydroxyacetone phosphate (or glycerone phosphate) from glycolysis is used by the cytosolic enzyme glycerol-3-phosphate dehydrogenase [NAD(+)] to synthesize sn-glycerol 3-phosphate. Second, the mitochondrial outer membrane enzyme glycerol-3-phosphate acyltransferase esterifies an acyl-group to the sn-1 position of sn-glycerol 3-phosphate to form 1-acyl-sn-glycerol 3-phosphate (lysophosphatidic acid or LPA). Third, the enzyme 1-acyl-sn-glycerol-3-phosphate acyltransferase converts LPA into phosphatidic acid (PA or 1,2-diacyl-sn-glycerol 3-phosphate) by esterifying an acyl-group to the sn-2 position of the glycerol backbone. PA is then transferred to the inner mitochondrial membrane to continue cardiolipin synthesis. Fourth, magnesium-dependent phosphatidate cytidylyltransferase catalyzes the conversion of PA into CDP-diacylglycerol. Fifth, CDP-diacylglycerol--glycerol-3-phosphate 3-phosphatidyltransferase synthesizes phosphatidylglycerophosphate (PGP). Sixth, phosphatidylglycerophosphatase and protein-tyrosine phosphatase dephosphorylates PGP to form phosphatidylglycerol (PG). Last, cardiolipin synthase catalyzes the synthesis of cardiolipin by transferring a phosphatidyl group from a second CDP-diacylglycerol to PG. It requires a divalent metal cation cofactor.

## References
PMID 16678169, PMID 21173190, PMID 22409430, PMID 18238778, PMID 16460752, PMID 24549054, PMID 7772607, PMID 14702039, PMID 17974005